SRR9220047.asm1 (Gibbons-Lab/2021_microbiome_course_data): Oxidative Phosphorylation
Organism: an organism or community that the file does not name
19 reactions and 23 genes.
The model file names no subsystems; reactions are grouped by the subsystem or pathway that their identifiers have in BiGG, VMH, KEGG or MetaCyc, so a group may be only a fragment of its pathway.

1. ATP synthase (four protons for one ATP) (periplasm), EC 3.6.3.14
   ADP [cytosol] + 4 H+ [periplasm] + Phosphate [cytosol] <=> ATP [cytosol] + H2O [cytosol] + 3 H+ [cytosol]
   Genes: (k141_20_2 and k141_20_3 and k141_20_8) or (k141_20_2 and k141_20_3 and k141_20_7 and k141_20_8) or (k141_20_2 and k141_20_3 and k141_20_4 and k141_20_7 and k141_20_8)
   MetaNetX MNXR96136

2. Calcium transport via ABC system, EC 3.6.3.8
   ATP [cytosol] + Calcium [extracellular space] + H2O [cytosol] => ADP [cytosol] + Calcium [cytosol] + H+ [cytosol] + Phosphate [cytosol]
   Genes: k141_24_7 or k141_55_7
   Rhea 18105, 18106; MetaNetX MNXR96434

3. Cytochrome oxidase bd (ubiquinol-8: 2 protons)
   2 H+ [cytosol] + 0.5 O2 [cytosol] + Ubiquinol-8 [cytosol] => H2O [cytosol] + 2 H+ [extracellular space] + Ubiquinone-8 [cytosol]
   Genes: k141_119_16
   MetaNetX MNXR97031

4. Cytochrome c oxidase aa3  2 protons1 electron    periplasm
   2 Ferrocytochrome c C42H53FeN8O6S2 [cytosol] + 2 H+ [cytosol] + 0.5 O2 [cytosol] => 2 Ferricytochrome c C42H52FeN8O6S2 [cytosol] + H2O [cytosol] + 2 H+ [periplasm]

5. Glycerol-3-phosphate dehydrogenase (ubiquinone-8)
   Glycerol 3-phosphate + Ubiquinone-8 => Dihydroxyacetone phosphate + Ubiquinol-8  (cytosol)
   Genes: k141_176_5
   Rhea 28751, 28752; MetaNetX MNXR99880

6. L-Lactate dehydrogenase (ubiquinone), EC 1.1.2.3
   L-Lactate + Ubiquinone-8 => Pyruvate + Ubiquinol-8  (cytosol)
   Genes: k141_116_56
   MetaNetX MNXR101273

7. Pyruvate oxidase
   H2O + Pyruvate + Ubiquinone-8 => Acetate + CO2 + Ubiquinol-8  (cytosol)
   Genes: k141_63_5
   Rhea 29167, 29168; MetaNetX MNXR103067

8. NADH dehydrogenase (ubiquinone-8 )
   H+ + NADH + Ubiquinone-8 => NAD+ + Ubiquinol-8  (cytosol)
   Genes: k141_176_8
   Rhea 29107, 29108; MetaNetX MNXR101872

9. NADPH Quinone Reductase (Ubiquinone-8)
   H+ + NADPH + Ubiquinone-8 => NADP+ + Ubiquinol-8  (cytosol)
   Genes: k141_49_69
   Rhea 29111, 29112; MetaNetX MNXR101891

10. NAD transhydrogenase, EC 1.6.1.1, 1.6.1.2, 1.6.1.3
   NAD+ + NADPH => NADH + NADP+  (cytosol)
   Genes: k141_175_33
   Rhea 11692, 11693; KEGG R00112; MetaNetX MNXR101898

11. Nitrite Reductase (NADH), EC 1.7.1.15, 1.7.1.4
   5 H+ + 3 NADH + Nitrite => 2 H2O + 3 NAD+ + Ammonium  (cytosol)
   Genes: k141_116_16 or k141_176_8 or k141_197_1
   Rhea 24628, 24629; KEGG R00787; MetaNetX MNXR102062

12. Succinate dehyrdogenase
   FADH2 + Ubiquinone-8 => FAD + Ubiquinol-8  (cytosol)
   Genes: k141_175_16
   MetaNetX MNXR104630

13. Succinate dehydrogenase (irreversible)
   Ubiquinone-8 + Succinate => Fumarate + Ubiquinol-8  (cytosol)
   Genes: k141_175_16
   Rhea 29187, 29188; MetaNetX MNXR99641

14. Tetrathionate Dehydrogenase Demethylmenaquinol 8 periplasm
   2-Demethylmenaquinol 8 [cytosol] + Tetrathionate [periplasm] => 2-Demethylmenaquinone 8 [cytosol] + 2 H+ [periplasm] + 2 Thiosulfate [periplasm]
   MetaNetX MNXR104780

15. Thioredoxin reductase (NADPH), EC 1.6.4.5, 1.8.1.9
   H+ + NADPH + Oxidized thioredoxin => NADP+ + Reduced thioredoxin  (cytosol)
   Genes: k141_135_5 or k141_149_43 or k141_168_50 or k141_49_58 or (k141_135_5 and k141_149_43) or (k141_149_43 and k141_49_58)
   KEGG R02016; MetaNetX MNXR104766

16. Cytochrome oxidase bd (menaquinol-8: 2 protons) (periplasm)
   2 H+ [cytosol] + Menaquinol 8 [cytosol] + 0.5 O2 [cytosol] => H2O [cytosol] + 2 H+ [periplasm] + Menaquinone 8 [cytosol]
   Genes: k141_128_28 and k141_89_52
   MetaNetX MNXR97032

17. Glycerol-3-phosphate dehydrogenase (menaquinone-8)
   Glycerol 3-phosphate + Menaquinone 8 => Dihydroxyacetone phosphate + Menaquinol 8  (cytosol)
   Genes: k141_176_5
   Rhea 29223, 29224; MetaNetX MNXR99881

18. Quinol monooxygenase (menaquinol 8)
   Menaquinol 8 + 2 O2 => 2 H+ + Menaquinone 8 + 2 Superoxide anion  (cytosol)
   Rhea 29183, 29184; MetaNetX MNXR103393

19. L-Lactate dehydrogenase (menaquinone), EC 1.1.2.3
   L-Lactate + Menaquinone 8 => Menaquinol 8 + Pyruvate  (cytosol)
   Genes: k141_116_56
   MetaNetX MNXR101275

Genes: k141_20_2, k141_20_3, k141_20_8, k141_20_7, k141_20_4, k141_24_7, k141_55_7, k141_119_16, k141_128_28, k141_89_52, k141_176_5, k141_116_56, k141_176_8, k141_49_69, k141_175_33, k141_116_16, k141_197_1, k141_63_5, k141_175_16, k141_135_5, k141_149_43, k141_168_50, k141_49_58